One subsystem of Enterobacter-Hormaechei (paromita98/RECONSTRUCTION-OF-GENOME-SCALE-METABOLIC-MODEL), a genome-scale metabolic model of Enterobacter hormaechei: 24 reactions and 13 genes.

1. (S)-malate:NAD+ oxidoreductase, EC 1.1.1.37
   NAD + L-Malate <-> H+ + NADH + Oxaloacetate  (cytosol)
   Genes: NZ_CP035385_1_4297730_4296855

2. acetyl-CoA:oxaloacetate C-acetyltransferase (thioester-hydrolysing), EC 2.3.3.3, 2.3.3.16, 2.3.3.1, 4.1.3.7
   H2O + Acetyl-CoA + Oxaloacetate -> H+ + CoA + Citrate  (cytosol)

3. citrate hydroxymutase, EC 4.2.1.3, 4.2.1.4
   Citrate <-> Isocitrate  (cytosol)
   Genes: NZ_CP035385_1_2612231_2609562 or NZ_CP035385_1_760058_762652

4. Isocitrate:NAD+ oxidoreductase (decarboxylating), EC 1.1.1.286, 1.1.1.41
   NAD + Isocitrate -> CO2 + NADH + 2-Oxoglutarate  (cytosol)

5. isocitrate hydro-lyase (cis-aconitate-forming), EC 4.2.1.3, 4.2.1.4
   Isocitrate <-> H2O + cis-Aconitate  (cytosol)
   Genes: NZ_CP035385_1_2612231_2609562 or NZ_CP035385_1_760058_762652

6. citrate hydro-lyase (cis-aconitate-forming), EC 4.2.1.3, 4.2.1.4
   Citrate <-> H2O + cis-Aconitate  (cytosol)
   Genes: NZ_CP035385_1_2612231_2609562 or NZ_CP035385_1_760058_762652

7. isocitrate hydro-lyase (cis-aconitate-forming), EC 4.2.1.3, 4.2.1.4
   D-threo-Isocitric acid <-> H2O + cis-Aconitate  (cytosol)
   Genes: NZ_CP035385_1_2612231_2609562 or NZ_CP035385_1_760058_762652

8. isocitrate hydro-lyase (cis-aconitate-forming), EC 4.2.1.3, 4.2.1.4
   D-erythro-Isocitric acid <-> H2O + cis-Aconitate  (cytosol)
   Genes: NZ_CP035385_1_2612231_2609562 or NZ_CP035385_1_760058_762652

9. citrate hydroxymutase, EC 4.2.1.3, 4.2.1.4
   Citrate <-> D-threo-Isocitric acid  (cytosol)
   Genes: NZ_CP035385_1_2612231_2609562 or NZ_CP035385_1_760058_762652

10. isocitrate dehydrogenase (NAD+), EC 1.1.1.286, 1.1.1.41
   NAD + D-threo-Isocitric acid -> CO2 + NADH + 2-Oxoglutarate  (cytosol)

11. citrate hydroxymutase, EC 4.2.1.3, 4.2.1.4
   Citrate <-> D-erythro-Isocitric acid  (cytosol)
   Genes: NZ_CP035385_1_2612231_2609562 or NZ_CP035385_1_760058_762652

12. (S)-malate hydro-lyase (fumarate-forming), EC 4.2.1.2
   L-Malate <-> H2O + Fumarate  (cytosol)
   Genes: NZ_CP035385_1_2106997_2108640 or NZ_CP035385_1_2108826_2110217 or NZ_CP035385_1_3006524_3008161 or NZ_CP035385_1_397660_396227

13. fumarate reductase, EC 1.3.5.1
   Fumarate + Menaquinol 8 -> Succinate + Menaquinone 8  (cytosol)
   Genes: (NZ_CP035385_1_1320998_1322761 or NZ_CP035385_1_1322780_1323493 or NZ_CP035385_1_413145_411496) and NZ_CP035385_1_410719_410327

14. Succinate:CoA ligase (ADP-forming), EC 6.2.1.5
   ATP + CoA + Succinate <-> Phosphate + ADP + Succinyl-CoA  (cytosol)
   Genes: NZ_CP035385_1_1327880_1329043 and NZ_CP035385_1_1329046_1329912

15. Succinate:CoA ligase (GDP-forming), EC 6.2.1.4
   CoA + GTP + Succinate -> Phosphate + GDP + Succinyl-CoA  (cytosol)
   Genes: NZ_CP035385_1_1327880_1329043 and NZ_CP035385_1_1329046_1329912

16. Succinate:CoA ligase (IDP-forming), EC 6.2.1.4
   CoA + Succinate + ITP -> Phosphate + Succinyl-CoA + IDP  (cytosol)
   Genes: NZ_CP035385_1_1327880_1329043 and NZ_CP035385_1_1329046_1329912

17. Itaconate:CoA ligase (IDP-forming), EC 6.2.1.4
   H+ + CoA + ITP + Itaconate <-> Phosphate + IDP + Itaconyl-CoA  (cytosol)
   Genes: NZ_CP035385_1_1327880_1329043 and NZ_CP035385_1_1329046_1329912

18. Itaconate:CoA ligase (ADP-forming), EC 6.2.1.5
   H+ + ATP + CoA + Itaconate <-> Phosphate + ADP + Itaconyl-CoA  (cytosol)
   Genes: NZ_CP035385_1_1327880_1329043 and NZ_CP035385_1_1329046_1329912

19. Itaconate:CoA ligase (GDP-forming), EC 6.2.1.4
   H+ + CoA + GTP + Itaconate <-> Phosphate + GDP + Itaconyl-CoA  (cytosol)
   Genes: NZ_CP035385_1_1327880_1329043 and NZ_CP035385_1_1329046_1329912

20. fumarate reductase complex (i.e. FRD, involved in anaerobic respiration, repressed in aerobic respiration), EC 1.3.5.1
   Succinate + Ubiquinone-8 -> Fumarate + Ubiquinol-8  (cytosol)
   Genes: (NZ_CP035385_1_1320998_1322761 or NZ_CP035385_1_1322780_1323493 or NZ_CP035385_1_413145_411496) and NZ_CP035385_1_410719_410327

21. fumarate reductase, EC 1.3.5.1
   Fumarate + 2-Demethylmenaquinol 8 -> Succinate + 2-Demethylmenaquinone 8  (cytosol)
   Genes: (NZ_CP035385_1_1320998_1322761 or NZ_CP035385_1_1322780_1323493 or NZ_CP035385_1_413145_411496) and NZ_CP035385_1_410719_410327

22. Succinic dehydrogenase, EC 1.3.5.1
   Succinate + Ubiquinone-6 -> Fumarate + Ubiquinol-6  (cytosol)
   Genes: (NZ_CP035385_1_1320998_1322761 or NZ_CP035385_1_1322780_1323493 or NZ_CP035385_1_413145_411496) and NZ_CP035385_1_410719_410327

23. succinate dehydrogenase (menaquinol 7:0 proton), EC 1.3.5.1
   Fumarate [cytosol] + mql7 [extracellular space] <-> Succinate [cytosol] + Menaquinone 7 [extracellular space]
   Genes: (NZ_CP035385_1_1320998_1322761 or NZ_CP035385_1_1322780_1323493 or NZ_CP035385_1_413145_411496) and NZ_CP035385_1_410719_410327

24. succinate dehydrogenase (methylmenaquinol 7: 0proton), EC 1.3.5.1
   Fumarate [cytosol] + methymenaquinol 7 [extracellular space] -> Succinate [cytosol] + methylmenaquinone 7 [extracellular space]
   Genes: (NZ_CP035385_1_1320998_1322761 or NZ_CP035385_1_1322780_1323493 or NZ_CP035385_1_413145_411496) and NZ_CP035385_1_410719_410327

Genes: NZ_CP035385_1_4297730_4296855, NZ_CP035385_1_1327880_1329043, NZ_CP035385_1_1329046_1329912, NZ_CP035385_1_2106997_2108640, NZ_CP035385_1_2108826_2110217, NZ_CP035385_1_3006524_3008161, NZ_CP035385_1_397660_396227, NZ_CP035385_1_2612231_2609562, NZ_CP035385_1_760058_762652, NZ_CP035385_1_1320998_1322761, NZ_CP035385_1_1322780_1323493, NZ_CP035385_1_413145_411496, NZ_CP035385_1_410719_410327

Subsystem: TCA cycle III (animals)